One subsystem of SRR9205885.asm1 (Gibbons-Lab/2021_microbiome_course_data), a genome-scale metabolic model of an organism or community that the file does not name: 6 reactions and 11 genes.
The model file names no subsystems; reactions are grouped by the subsystem or pathway that their identifiers have in BiGG, VMH, KEGG or MetaCyc, so a group may be only a fragment of its pathway.

1. Methylglyoxal synthase, EC 4.2.3.3
   Dihydroxyacetone phosphate => Methylglyoxal + Phosphate  (cytosol)
   Genes: k141_65_175 (can also be spontaneous)

2. Aldose reductase (methylglyoxal), EC 1.1.1.-
   H+ + Methylglyoxal + NADPH => Acetol cytosol + NADP+  (cytosol)
   Genes: k141_0_85 or k141_11_78 or k141_12_92 or k141_28_60 or k141_28_89 or k141_57_57 or k141_61_48

3. D-Lactaldehyde:NAD+ 1-oxidoreductase, EC 1.1.1.78, 1.1.1.79
   H+ + Methylglyoxal + NADH => D-Lactaldehyde + NAD+  (cytosol)
   Genes: k141_57_57

4. Lacaldehyde reductase (R-propane-1,2-diol forming), EC 1.1.1.77
   H+ + D-Lactaldehyde + NADH <=> (R)-Propane-1,2-diol + NAD+  (cytosol)
   Genes: k141_47_420 or k141_57_57

5. Lactoylglutathione lyase, EC 4.4.1.5
   Reduced glutathione + Methylglyoxal => (R)-S-Lactoylglutathione  (cytosol)
   Genes: k141_74_157

6. Hydroxyacylglutathione hydrolase, EC 3.1.2.6
   H2O + (R)-S-Lactoylglutathione => Reduced glutathione + H+ + D-Lactate  (cytosol)
   Genes: k141_76_272

Subsystem: Methylglyoxal Metabolism